blankName (saracardoso/Metabolic_Models): Alanine, aspartate and glutamate metabolism
Organism: Homo sapiens
37 reactions and 37 genes.

- 1-pyrroline-5-carboxylate + 2 H2O + NAD+ -> glutamate + H+ + NADH in the mitochondria. MAR03822 (EC 1.5.1.12), encoded by ALDH4A1.
- AKG + 2 H+ + NADH + NH3 <-> glutamate + H2O + NAD+ in the mitochondria. MAR03802 (EC 1.4.1.3), encoded by GLUD1 or GLUD2. PMID 11254391, 3377777.
- AKG + aspartate <-> glutamate + OAA in the mitochondria. MAR03827 (EC 2.6.1.1), encoded by GOT2. PMID 3207426, 7499788, 7719646.
- AKG + alanine <-> glutamate + pyruvate in the mitochondria. MAR04109 (EC 2.6.1.2), encoded by GPT2. PMID 15663181, 2088925, 454616.
- 4-aminobutyrate + AKG <-> glutamate + succinate semialdehyde in the mitochondria. MAR04693 (EC 2.6.1.19), encoded by ABAT.
- H2O + NADP+ + succinate semialdehyde -> 2 H+ + NADPH + succinate in the mitochondria. MAR04287 (EC 1.2.1.16), encoded by LDHA. PMID 4066712, 7814412.
- H2O + NAD+ + succinate semialdehyde -> 2 H+ + NADH + succinate in the mitochondria. MAR04285 (EC 1.2.1.24, 1.2.1.16), encoded by ALDH5A1 or KIAA0319. PMID 3190233, 656447, 7616245, 7814412.
- H+ + NADH + succinate semialdehyde -> NAD+ + 4-Hydroxy-Butyrate in the mitochondria. Formation of 4-Hydroxy-Butyrate (EC 2.3.1.9), no gene assigned. PMID 9553943, 3126356.
- glutamine + pyruvate -> 2-oxoglutaramate + alanine in the mitochondria. MAR04197 (EC 2.6.1.15, 2.6.1.63), encoded by AADAT or KYAT3. PMID 12850267, 1296212, 3003500, 4762917, 4797019, 4822504, 5059882.
- 2-oxoglutaramate + H2O -> AKG + H+ + NH3 in the mitochondria. MAR04115 (EC 3.5.1.3), encoded by NIT2. PMID 3003502, 319948, 4436326, 5114531, 894284.
- AKG + 2 H+ + NADPH + NH3 -> glutamate + H2O + NADP+ in the mitochondria. MAR03804 (EC 1.4.1.3), encoded by GLUD1 or GLUD2. PMID 11254391, 3377777. Closed in the default model.
- 3-sulfinoalanine + AKG + H+ -> 3-sulfinylpyruvic acid + glutamate in the mitochondria. MAR03865 (EC 2.6.1.1, 2.6.1.7), encoded by GOT2.
- AKG + tyrosine -> 4-hydroxyphenylpyruvate + glutamate in the mitochondria. MAR06780 (EC 2.6.1.5, 2.6.1.57, 2.6.1.1), encoded by GOT2 or TAT. Closed in the default model.
- asparagine + H2O -> aspartate + H+ + NH3 in the mitochondria. MAR03862 (EC 3.4.19.5), encoded by ASRGL1 or ASPG. Closed in the default model.
- acetyl-CoA + aspartate -> CoA + H+ + N-acetyl-L-aspartate in the mitochondria. MAR08626, encoded by ASPNAT. Closed in the default model.
- GSSG + H+ + NADPH -> 2 GSH + NADP+ in the mitochondria. MAR03870 (EC 1.8.1.7), encoded by GSR. PMID 10708558, 10781871, 1154381, 12821209, 237922, 3003504, 31912, 4380255, 6170346, 8981046, 9621574.
- 2 ATP + CO2 + H2O + NH3 -> 2 ADP + carbamoyl-phosphate + 2 H+ + Pi in the mitochondria. MAR03873 (EC 6.3.4.16), encoded by CPS1. PMID 15897806, 175068, 2893372, 3886433, 4347313, 7248316. Closed in the default model.
- 2 ATP + HCO3- + NH3 -> 2 ADP + carbamoyl-phosphate + H+ + Pi in the mitochondria. MAR08654 (EC 6.3.4.16), encoded by CPS1. Closed in the default model.
- glutamine + H2O -> glutamate + H+ + NH3 in the mitochondria. MAR03892 (EC 3.5.1.2, 3.5.1.38), encoded by GLS. PMID 11015561, 11130979, 17267261, 6704422.
- GSSG + H+ + NADPH -> 2 GSH + NADP+ in the cytosol. MAR04118 (EC 1.8.1.7), encoded by GSR. PMID 10708558, 10781871, 1154381, 12821209, 237922, 3003504, 31912, 4380255, 6170346, 8981046, 9621574.
- H2O + N-acetyl-L-asparagine -> acetate + asparagine in the cytosol. MAR06969 (EC 3.5.1.15), encoded by ASPA or ACY3. PMID 10837925, 8252036. Closed in the default model.
- asparagine + H2O -> aspartate + H+ + NH3 in the cytosol. MAR04172 (EC 3.5.1.1, 3.5.1.38), encoded by ASRGL1 or ASPG. PMID 4311065, 4894450. Closed in the default model.
- aspartate + ATP + citrulline -> AMP + argininosuccinate + H+ + PPi in the cytosol. MAR03811 (EC 6.3.4.5), encoded by ASS1. PMID 12055339, 518841, 6194510, 650761, 652976, 7776957.
- arginine + fumarate <-> argininosuccinate in the cytosol. MAR03813 (EC 4.3.2.1), encoded by ASL or CRCP. PMID 11092456, 12055339.
- AKG + aspartate -> glutamate + OAA in the cytosol. MAR03829 (EC 2.6.1.1), encoded by GOT1 or GOT1L1. PMID 3207426, 7499788, 7719646. Closed in the default model.
- ATP + glutamate + NH3 -> ADP + glutamine + Pi in the cytosol. MAR03890 (EC 6.3.1.2), encoded by GLUL or LGSN. PMID 11080211, 1356223, 14583610, 16213501, 7595668, 8838581, 9053810.
- glutamine + H2O -> glutamate + H+ + NH3 in the cytosol. MAR09802 (EC 3.5.1.2, 3.5.1.38), encoded by GLS2. PMID 11015561, 11130979, 17267261, 6704422.
- glutamate + H+ -> 4-aminobutyrate + CO2 in the cytosol. MAR04690 (EC 4.1.1.15), encoded by GAD1 or GAD2.
- (S)-2-aminobutanoate + AKG <-> 2-oxobutyrate + glutamate in the cytosol. MAR06970 (EC 2.6.1.2), encoded by GPT. PMID 6820415.
- aspartate + ATP + glutamine + H2O -> AMP + asparagine + glutamate + H+ + PPi in the cytosol. MAR03903 (EC 6.3.5.4), encoded by ASNS. PMID 4216348.
- glutamine + pyruvate -> 2-oxoglutaramate + alanine in the cytosol. MAR04196 (EC 2.6.1.15, 2.6.1.63), encoded by KYAT1. PMID 12850267, 1296212, 3003500, 4762917, 4797019, 4822504, 5059882.
- 2-oxoglutaramate + H2O -> AKG + H+ + NH3 in the cytosol. MAR04114 (EC 3.5.1.3), encoded by NIT2. PMID 3003502, 319948, 4436326, 5114531, 894284.
- AKG + alanine -> glutamate + pyruvate in the cytosol. MAR03899 (EC 2.6.1.2), encoded by GPT. PMID 15663181, 2088925, 454616. Closed in the default model.
- D-alanine <-> alanine in the cytosol. MAR07642, encoded by PLPBP.
- aspartate -> fumarate + H+ + NH3 in the cytosol. MAR03831 (EC 4.3.1.1), encoded by FH. Closed in the default model.
- D-aspartate + H2O + O2 -> H+ + H2O2 + NH3 + OAA in the peroxisome. MAR07641 (EC 1.4.3.1), encoded by DDO.
- H2O + N-acetyl-L-aspartate -> acetate + aspartate in the cytosol. MAR08628 (EC 3.5.1.15), encoded by ASPA or ACY3. Closed in the default model.